437897.0 (lanl/friendlyNets): Streptomycin biosynthesis
Organism: Megamonas funiformis
6 reactions and 7 genes.
The model file names no subsystems; reactions are grouped by the subsystem or pathway that their identifiers have in BiGG, VMH, KEGG or MetaCyc, so a group may be only a fragment of its pathway.

1. myo-Inositol:NAD+ 2-oxidoreductase, EC 1.1.1.18
   L-Inositol + NAD <=> 2-Inosose + NADH + H+  (cytosol)
   Genes: QIB58911.1 or QIB58915.1

2. dTTP:alpha-D-glucose-1-phosphate thymidylyltransferase, EC 2.7.7.24
   Glucose-1-phosphate + TTP => PPi + dTDPglucose  (cytosol)
   Genes: QIB60925.1

3. dTDPglucose 4,6-hydro-lyase, EC 4.2.1.46
   dTDPglucose => H2O + dTDP-4-oxo-6-deoxy-D-glucose  (cytosol)
   Genes: QIB60923.1

4. dTDP-4-dehydro-6-deoxy-D-glucose 3,5-epimerase, EC 5.1.3.13
   dTDP-4-oxo-6-deoxy-D-glucose <=> dTDP-4-oxo-L-rhamnose  (cytosol)
   Genes: QIB60924.1

5. dTDP-6-deoxy-L-mannose:NADP+ 4-oxidoreductase, EC 1.1.1.133
   dTDP-rhamnose + NADP <=> NADPH + H+ + dTDP-4-oxo-L-rhamnose  (cytosol)
   Genes: QIB60922.1

6. ATP:D-glucose 6-phosphotransferase, EC 2.7.1.1, 2.7.1.2
   ATP + D-Glucose => ADP + H+ + D-glucose-6-phosphate  (cytosol)
   Genes: QIB61088.1